One subsystem of Escherichia_coli_K12_SEED_model (yw595/SEED), a genome-scale metabolic model of Escherichia coli K-12: 14 reactions and 9 genes.
The model file names no subsystems; reactions are grouped by the subsystem or pathway that their identifiers have in BiGG, VMH, KEGG or MetaCyc, so a group may be only a fragment of its pathway.

1. NADP phosphatase, EC 3.1.3.-
   H2O + NADP => NAD + Phosphate + H+  (cytosol)
   Genes: unknown gene

2. NAD+ phosphohydrolase, EC 3.6.1.9
   H2O + NAD => AMP + Nicotinamide ribonucleotide  (cytosol)
   Genes: peg.2379

3. Nicotinamide D-ribonucleotide phosphoribohydrolase, EC 3.2.2.14, 3.2.2.6
   H2O + Nicotinamide ribonucleotide => H+ + ribose-5-phosphate + Nicotinamide  (cytosol)
   Genes: unknown gene

4. Nicotinamide amidohydrolase, EC 3.5.1.19, 3.5.1.4
   H2O + Nicotinamide => NH3 + Niacin  (cytosol)
   Genes: peg.1751

5. nicotinic acid mononucleotide pyrophosphorylase, EC 2.4.2.11
   H2O + ATP + PRPP + Niacin => ADP + Phosphate + PPi + Nicotinate ribonucleotide  (cytosol)
   Genes: peg.916

6. ATP:nicotinamide-nucleotide adenylyltransferase, EC 2.7.7.18
   ATP + Nicotinate ribonucleotide => PPi + Deamido-NAD  (cytosol)
   Genes: peg.640

7. Deamino-NAD+:ammonia ligase (AMP-forming), EC 6.3.1.5, 6.3.5.1
   ATP + NH3 + Deamido-NAD => NAD + PPi + AMP  (cytosol)
   Genes: peg.1723

8. Nicotinamide-D-ribonucleotide amidohydrolase, EC 3.5.1.42
   H2O + Nicotinamide ribonucleotide => NH3 + Nicotinate ribonucleotide  (cytosol)
   Genes: unknown gene

9. ATP:nicotinamide-nucleotide adenylyltransferase, EC 2.7.7.18
   ATP + Nicotinamide ribonucleotide => NAD + PPi  (cytosol)
   Genes: peg.640

10. L-aspartate oxidase, EC 1.4.3.16
   O2 + L-Aspartate => H2O2 + H+ + Iminoaspartate  (cytosol)
   Genes: peg.2545

11. quinolinate synthase, EC 2.5.1.72
   Glycerone-phosphate + Iminoaspartate => 2 H2O + Phosphate + H+ + Quinolinate  (cytosol)
   Genes: peg.736

12. Nicotinate-nucleotide:pyrophosphate phosphoribosyltransferase, EC 2.4.2.19
   2 H+ + PRPP + Quinolinate => CO2 + PPi + Nicotinate ribonucleotide  (cytosol)
   Genes: peg.109

13. ATP:NAD+ 2'-phosphotransferase, EC 2.7.1.23
   ATP + NAD => NADP + ADP  (cytosol)
   Genes: peg.2581

14. NADPH:NAD+ oxidoreductase (B-specific), EC 1.6.1.2
   NAD + NADPH => NADH + NADP  (cytosol)
   Genes: unknown gene

Genes: peg.2379, peg.736, peg.2545, peg.109, peg.640, peg.1723, peg.1751, peg.916, peg.2581

Subsystem: Nicotinate and nicotinamide metabolism